Pathway: Microbial metabolism in diverse environments - Streptomyces bingchenggensis (part 1 of 3)
KEGG pathway sbh01120
Organism: Streptomyces bingchenggensis (Prokaryotes > Bacteria > Actinomycetota > Streptomyces)
Derived from the reference map by orthology, which does not show that the pathway is active here.
Class: Pathway map

## Pentose phosphate pathway (Pentose phosphate cycle) (module M00004, complete in this genome)
(1) beta-D-Glucose 6-phosphate <=> D-Glucono-1,5-lactone 6-phosphate. beta-D-Glucose 6-phosphate + NADP+ <=> D-Glucono-1,5-lactone 6-phosphate + NADPH + H+ (R02736, EC 1.1.1.363, 1.1.1.49). Catalysed by glucose-6-phosphate 1-dehydrogenase: SBI_00353, zwf1 (SBI_00872), SBI_08038. Alternatively: beta-D-Glucose 6-phosphate + NAD+ <=> D-Glucono-1,5-lactone 6-phosphate + NADH + H+ (R10907, EC 1.1.1.363). Catalysed by glucose-6-phosphate 1-dehydrogenase: SBI_00353, zwf1, SBI_08038.
(2) D-Glucono-1,5-lactone 6-phosphate <=> 6-Phospho-D-gluconate. D-Glucono-1,5-lactone 6-phosphate + H2O <=> 6-Phospho-D-gluconate (R02035, EC 3.1.1.31). Catalysed by 6-phosphogluconolactonase: SBI_08036; 6-phosphogluconolactonase: SBI_00848, SBI_01318.
(3) 6-Phospho-D-gluconate <=> D-Ribulose 5-phosphate. 6-Phospho-D-gluconate + NADP+ <=> D-Ribulose 5-phosphate + CO2 + NADPH + H+ (R01528, EC 1.1.1.44). Catalysed by 6-phosphogluconate dehydrogenase: gnd1 (SBI_00352), gnd1 (SBI_00875), gnd2 (SBI_00905), gnd3 (SBI_01932), gnd4 (SBI_05385). Alternatively: 6-Phospho-D-gluconate + NAD+ <=> D-Ribulose 5-phosphate + CO2 + NADH + H+ (R10221, EC 1.1.1.343). Catalysed by 6-phosphogluconate dehydrogenase: gnd1, gnd2, gnd3, gnd4.
(4) D-Ribulose 5-phosphate <=> D-Xylulose 5-phosphate (R01529, EC 5.1.3.1). Catalysed by ribulose-phosphate 3-epimerase: SBI_02347.
(5) From the product of step 3: D-Ribulose 5-phosphate <=> D-Ribose 5-phosphate. D-Ribose 5-phosphate <=> D-Ribulose 5-phosphate (R01056, EC 5.3.1.6). Catalysed by ribose 5-phosphate isomerase B: SBI_04329, SBI_07094.
(6) D-Ribose 5-phosphate + D-Xylulose 5-phosphate <=> Sedoheptulose 7-phosphate + D-Glyceraldehyde 3-phosphate. Sedoheptulose 7-phosphate + D-Glyceraldehyde 3-phosphate <=> D-Ribose 5-phosphate + D-Xylulose 5-phosphate (R01641, EC 2.2.1.1). Catalysed by transketolase: SBI_00350, SBI_01725, SBI_01751, SBI_08040.
(7) Sedoheptulose 7-phosphate + D-Glyceraldehyde 3-phosphate <=> D-Erythrose 4-phosphate + D-Fructose 6-phosphate (R08575, EC 2.2.1.2). Catalysed by transaldolase: tal1 (SBI_00871), SBI_08039.
(8) D-Erythrose 4-phosphate + D-Xylulose 5-phosphate <=> D-Fructose 6-phosphate + D-Glyceraldehyde 3-phosphate. D-Fructose 6-phosphate + D-Glyceraldehyde 3-phosphate <=> D-Erythrose 4-phosphate + D-Xylulose 5-phosphate (R01067, EC 2.2.1.1). Catalysed by transketolase: SBI_00350, SBI_01725, SBI_01751, SBI_08040.
(9) D-Fructose 6-phosphate <=> alpha-D-Glucose 6-phosphate. alpha-D-Glucose 6-phosphate <=> D-Fructose 6-phosphate (R13199, EC 5.3.1.9). Catalysed by glucose-6-phosphate isomerase: pgi (SBI_00351), pgi (SBI_00874), pgi (SBI_08035).
(10) alpha-D-Glucose 6-phosphate <=> beta-D-Glucose 6-phosphate (R02739, EC 5.3.1.9). Catalysed by glucose-6-phosphate isomerase: pgi.

## Ectoine biosynthesis, aspartate => ectoine (module M00033, complete in this genome)
(1) L-Aspartate <=> 4-Phospho-L-aspartate. ATP + L-Aspartate <=> ADP + 4-Phospho-L-aspartate (R00480, EC 2.7.2.4). Catalysed by aspartate kinase: SBI_05123.
(2) 4-Phospho-L-aspartate <=> L-Aspartate 4-semialdehyde. L-Aspartate 4-semialdehyde + Orthophosphate + NADP+ <=> 4-Phospho-L-aspartate + NADPH + H+ (R02291, EC 1.2.1.11). Catalysed by aspartate-semialdehyde dehydrogenase: SBI_05122, SBI_07086.
(3) L-Aspartate 4-semialdehyde <=> L-2,4-Diaminobutanoate. L-Glutamate + L-Aspartate 4-semialdehyde <=> 2-Oxoglutarate + L-2,4-Diaminobutanoate (R06977, EC 2.6.1.76). Catalysed by diaminobutyrate-2-oxoglutarate transaminase: ectB (SBI_08132).
(4) L-2,4-Diaminobutanoate <=> N(gamma)-Acetyldiaminobutyrate. L-2,4-Diaminobutanoate + Acetyl-CoA <=> N(gamma)-Acetyldiaminobutyrate + CoA (R06978, EC 2.3.1.178). Catalysed by L-2,4-diaminobutyric acid acetyltransferase: ectA (SBI_08133).
(5) N(gamma)-Acetyldiaminobutyrate <=> Ectoine. N(gamma)-Acetyldiaminobutyrate <=> H2O + Ectoine (R06979, EC 4.2.1.108). Catalysed by L-ectoine synthase: ectC (SBI_08131).

## Assimilatory sulfate reduction, sulfate => H2S (module M00176, complete in this genome)
(1) Sulfate <=> Adenylyl sulfate. ATP + Sulfate <=> Diphosphate + Adenylyl sulfate (R00529, EC 2.7.7.4). Catalysed by sulfate adenylyltransferase subunit 1: SBI_03015; sulfate adenylyltransferase subunit 2: SBI_03014.
(2) Adenylyl sulfate <=> 3'-Phosphoadenylyl sulfate. ATP + Adenylyl sulfate <=> ADP + 3'-Phosphoadenylyl sulfate (R00509, EC 2.7.1.25). Catalysed by adenylylsulfate kinase: SBI_03013.
(3) 3'-Phosphoadenylyl sulfate <=> Sulfite. Thioredoxin + 3'-Phosphoadenylyl sulfate <=> Thioredoxin disulfide + Sulfite + Adenosine 3',5'-bisphosphate (R02021, EC 1.8.4.8). Catalysed by phosphoadenosine phosphosulfate reductase: SBI_03012.
(4) Sulfite <=> Hydrogen sulfide. Hydrogen sulfide + 3 NADP+ + 3 H2O <=> Sulfite + 3 NADPH + 3 H+ (R00858, EC 1.8.1.2). Catalysed by sulfite reductase (NADPH) flavoprotein alpha-component: SBI_03241. Alternatively: Hydrogen sulfide + 6 Oxidized ferredoxin + 3 H2O <=> Sulfite + 6 Reduced ferredoxin + 6 H+ (R00859, EC 1.8.7.1). Catalysed by sulfite reductase (ferredoxin): SBI_03010.

## Catechol ortho-cleavage, catechol => 3-oxoadipate (module M00568, complete in this genome)
(1) Catechol <=> cis,cis-Muconate. Catechol + Oxygen <=> cis,cis-Muconate (R00817, EC 1.13.11.1). Catalysed by catechol 1,2-dioxygenase: SBI_09692.
(2) cis,cis-Muconate <=> (S)-5-Oxo-2,5-dihydrofuran-2-acetate (R06989, EC 5.5.1.1). Catalysed by muconate cycloisomerase: SBI_00699.
(3) (S)-5-Oxo-2,5-dihydrofuran-2-acetate <=> 2-Oxo-2,3-dihydrofuran-5-acetate (R06990, EC 5.3.3.4). Catalysed by muconolactone D-isomerase: SBI_09691.
(4) 2-Oxo-2,3-dihydrofuran-5-acetate <=> 3-Oxoadipate. 2-Oxo-2,3-dihydrofuran-5-acetate + H2O <=> 3-Oxoadipate (R02991, EC 3.1.1.24). Catalysed by 3-oxoadipate enol-lactonase: SBI_09192; 3-oxoadipate enol-lactonase / 4-carboxymuconolactone decarboxylase: SBI_02905, SBI_07267.

## Dissimilatory nitrate reduction, nitrate => ammonia (module M00530, complete in this genome)
(1) Nitrate <=> Nitrite. Nitrite + Acceptor + H2O <=> Nitrate + Reduced acceptor (R00798, EC 1.7.99.-). Catalysed by assimilatory nitrate reductase electron transfer subunit: SBI_07323; nitrate reductase / nitrite oxidoreductase, alpha subunit: narG3 (SBI_07961); nitrate reductase / nitrite oxidoreductase, beta subunit: narH3 (SBI_07962); assimilatory nitrate reductase catalytic subunit: SBI_07352; nitrate reductase gamma subunit: narI3 (SBI_07964). Alternatively: Nitrate + Hydroquinone <=> Nitrite + Quinone + H2O (R09497, EC 1.7.5.1). Catalysed by nitrate reductase / nitrite oxidoreductase, alpha subunit: narG3; nitrate reductase / nitrite oxidoreductase, beta subunit: narH3; nitrate reductase gamma subunit: narI3.
(2) Nitrite <=> Ammonia. Ammonia + 3 NAD+ + 2 H2O <=> Nitrite + 3 NADH + 3 H+ (R00787, EC 1.7.1.15). Catalysed by nitrite reductase (NADH) large subunit: nirB (SBI_07322); nitrite reductase (NADH) small subunit: nirD (SBI_07321).

## Phosphate acetyltransferase-acetate kinase pathway, acetyl-CoA => acetate (module M00579, complete in this genome)
(1) Acetyl-CoA <=> Acetyl phosphate. Acetyl-CoA + Orthophosphate <=> CoA + Acetyl phosphate (R00230, EC 2.3.1.8). Catalysed by phosphate acetyltransferase: pta (SBI_03732).
(2) Acetyl phosphate <=> Acetate. ATP + Acetate <=> ADP + Acetyl phosphate (R00315, EC 2.7.2.1). Catalysed by acetate kinase: ackA (SBI_03733).

## CAM (Crassulacean acid metabolism), dark (module M00168, complete in this genome)
(1) Phosphoenolpyruvate + CO2 <=> Oxaloacetate. Orthophosphate + Oxaloacetate <=> H2O + Phosphoenolpyruvate + CO2 (R00345, EC 4.1.1.31). Catalysed by phosphoenolpyruvate carboxylase: ppc (SBI_04351).
(2) Oxaloacetate <=> (S)-Malate. (S)-Malate + NAD+ <=> Oxaloacetate + NADH + H+ (R00342, EC 1.1.1.37). Catalysed by malate dehydrogenase: SBI_04749.

## Reductive citrate cycle (Arnon-Buchanan cycle) (module M00173, partly present)
(1) Acetyl-CoA <=> Pyruvate. 2 Reduced ferredoxin + Acetyl-CoA + CO2 + 2 H+ <=> 2 Oxidized ferredoxin + Pyruvate + CoA (R01196, EC 1.2.7.11). Catalysed by 2-oxoglutarate/2-oxoacid ferredoxin oxidoreductase subunit alpha: SBI_06127; 2-oxoglutarate/2-oxoacid ferredoxin oxidoreductase subunit beta: SBI_06126.
(2) Pyruvate <=> Phosphoenolpyruvate. ATP + Pyruvate + Orthophosphate <=> AMP + Phosphoenolpyruvate + Diphosphate (R00206, EC 2.7.9.1). Catalysed by pyruvate, orthophosphate dikinase: SBI_00077, SBI_07253.
(3) Phosphoenolpyruvate <=> Oxaloacetate. Reaction R00345 (ppc), as in step 1 of module M00168.
* Alternative to steps 2-3: Pyruvate <=> Oxaloacetate. ATP + Pyruvate + HCO3- <=> ADP + Orthophosphate + Oxaloacetate (R00344, EC 6.4.1.1). Catalysed by pyruvate carboxylase: SBI_00246.
(4) Oxaloacetate <=> (S)-Malate. Reaction R00342 (SBI_04749), as in step 2 of module M00168.
(5) (S)-Malate <=> Fumarate. (S)-Malate <=> Fumarate + H2O (R01082, EC 4.2.1.2). Catalysed by fumarate hydratase, class I: SBI_04166; fumarate hydratase, class II: fumC (SBI_00372), fumC (SBI_04170).
(6) Fumarate <=> Succinate. Quinone + Succinate <=> Hydroquinone + Fumarate (R02164, EC 1.3.5.1). Catalysed by succinate dehydrogenase flavoprotein subunit: SBI_00329, sdhA (SBI_04139), sdhA (SBI_04710), sdhA (SBI_07039); succinate dehydrogenase iron-sulfur subunit: SBI_04140, sdhB (SBI_04711), sdhB (SBI_07038); succinate dehydrogenase cytochrome b subunit: SBI_04708, SBI_07040; succinate dehydrogenase membrane anchor subunit: SBI_04709.
(7) Succinate <=> Succinyl-CoA. ATP + Succinate + CoA <=> ADP + Orthophosphate + Succinyl-CoA (R00405, EC 6.2.1.5). Catalysed by succinyl-CoA synthetase alpha subunit: SBI_02712, sucD (SBI_04759); succinyl-CoA synthetase beta subunit: sucC (SBI_02713), sucC (SBI_04760).
(8) Succinyl-CoA <=> 2-Oxoglutarate. 2 Reduced ferredoxin + Succinyl-CoA + CO2 + 2 H+ <=> 2 Oxidized ferredoxin + 2-Oxoglutarate + CoA (R01197, EC 1.2.7.11, 1.2.7.3). Catalysed by 2-oxoglutarate/2-oxoacid ferredoxin oxidoreductase subunit alpha: SBI_06127; 2-oxoglutarate/2-oxoacid ferredoxin oxidoreductase subunit beta: SBI_06126.
(9) 2-Oxoglutarate <=> Isocitrate. Isocitrate + NADP+ <=> 2-Oxoglutarate + CO2 + NADPH + H+ (R00267, EC 1.1.1.42). Catalysed by isocitrate dehydrogenase: SBI_02491.
(10) Isocitrate <=> cis-Aconitate. Isocitrate <=> cis-Aconitate + H2O (R01900, EC 4.2.1.3). Catalysed by aconitate hydratase: SBI_03189.
(11) cis-Aconitate <=> Citrate. Citrate <=> cis-Aconitate + H2O (R01325, EC 4.2.1.3). Catalysed by aconitate hydratase: SBI_03189.
(12) Citrate <=> (3S)-Citryl-CoA. Reaction R01322. No gene is listed for this step.
(13) (3S)-Citryl-CoA <=> Oxaloacetate + Acetyl-CoA. Reaction R00354. No gene is listed for this step.

## Reductive pentose phosphate cycle (Calvin cycle) (module M00165, partly present)
(1) CO2 + D-Ribulose 1,5-bisphosphate <=> 3-Phospho-D-glycerate. Reaction R00024. No gene is listed for this step.
(2) 3-Phospho-D-glycerate <=> 3-Phospho-D-glyceroyl phosphate. ATP + 3-Phospho-D-glycerate <=> ADP + 3-Phospho-D-glyceroyl phosphate (R01512, EC 2.7.2.3). Catalysed by phosphoglycerate kinase: pgk (SBI_08030).
(3) 3-Phospho-D-glyceroyl phosphate <=> D-Glyceraldehyde 3-phosphate. D-Glyceraldehyde 3-phosphate + Orthophosphate + NAD+ <=> 3-Phospho-D-glyceroyl phosphate + NADH + H+ (R01061, EC 1.2.1.12). Catalysed by glyceraldehyde 3-phosphate dehydrogenase (phosphorylating): gap1 (SBI_00042), gap2 (SBI_00942), gap3 (SBI_08029), gap4 (SBI_09132).
(4) D-Glyceraldehyde 3-phosphate <=> Glycerone phosphate (R01015, EC 5.3.1.1). Catalysed by triosephosphate isomerase (TIM): SBI_04328, tpiA (SBI_08031).
(5) D-Glyceraldehyde 3-phosphate + Glycerone phosphate <=> D-Fructose 1,6-bisphosphate. D-Fructose 1,6-bisphosphate <=> Glycerone phosphate + D-Glyceraldehyde 3-phosphate (R01068, EC 4.1.2.13). Catalysed by fructose-bisphosphate aldolase, class II: SBI_00963, fbaA (SBI_05675).
(6) D-Fructose 1,6-bisphosphate <=> D-Fructose 6-phosphate. D-Fructose 1,6-bisphosphate + H2O <=> D-Fructose 6-phosphate + Orthophosphate (R00762, EC 3.1.3.11). Catalysed by fructose-1,6-bisphosphatase II: glpX (SBI_04163).
(7) D-Fructose 6-phosphate + D-Glyceraldehyde 3-phosphate <=> D-Erythrose 4-phosphate + D-Xylulose 5-phosphate. Reaction R01067 (SBI_00350, SBI_01725, SBI_01751, SBI_08040), as in step 8 of module M00004.
(8) D-Erythrose 4-phosphate + Glycerone phosphate <=> Sedoheptulose 1,7-bisphosphate. Sedoheptulose 1,7-bisphosphate <=> Glycerone phosphate + D-Erythrose 4-phosphate (R01829, EC 4.1.2.13). Catalysed by fructose-bisphosphate aldolase, class II: SBI_00963, fbaA.
(9) From the product of step 7: D-Erythrose 4-phosphate + D-Fructose 6-phosphate <=> Sedoheptulose 7-phosphate + D-Glyceraldehyde 3-phosphate. Reaction R08575 (tal1, SBI_08039), as in step 7 of module M00004.
(10) From the product of step 8: Sedoheptulose 1,7-bisphosphate <=> Sedoheptulose 7-phosphate. Reaction R01845. No gene is listed for this step.
(11) Sedoheptulose 7-phosphate + D-Glyceraldehyde 3-phosphate <=> D-Ribose 5-phosphate + D-Xylulose 5-phosphate. Reaction R01641 (SBI_00350, SBI_01725, SBI_01751, SBI_08040), as in step 6 of module M00004.
(12) D-Ribose 5-phosphate <=> D-Ribulose 5-phosphate. Reaction R01056 (SBI_04329, SBI_07094), as in step 5 of module M00004.
(13) From the product of step 11: D-Xylulose 5-phosphate <=> D-Ribulose 5-phosphate. Reaction R01529 (SBI_02347), as in step 4 of module M00004.
(14) D-Ribulose 5-phosphate <=> D-Ribulose 1,5-bisphosphate. Reaction R01523. No gene is listed for this step.

## Catechol meta-cleavage, catechol => acetyl-CoA / 4-methylcatechol => propanoyl-CoA (module M00569, partly present)
(1) Catechol <=> 2-Hydroxymuconate semialdehyde. Reaction R00816. No gene is listed for this step.
(2) 2-Hydroxymuconate semialdehyde <=> 2-Hydroxymuconate. 2-Hydroxymuconate semialdehyde + NAD+ + H2O <=> 2-Hydroxymuconate + NADH + H+ (R02762, EC 1.2.1.85). Catalysed by aminomuconate-semialdehyde/2-hydroxymuconate-6-semialdehyde dehydrogenase: SBI_01538.
(3) 2-Hydroxymuconate <=> gamma-Oxalocrotonate (R03966, EC 5.3.2.6). Catalysed by 4-oxalocrotonate tautomerase: SBI_01537, SBI_09145.
(4) gamma-Oxalocrotonate <=> 2-Hydroxy-2,4-pentadienoate. gamma-Oxalocrotonate <=> 2-Hydroxy-2,4-pentadienoate + CO2 (R02602, EC 4.1.1.77). Catalysed by 2-oxo-3-hexenedioate decarboxylase: SBI_01536.
(5) 2-Hydroxy-2,4-pentadienoate <=> 4-Hydroxy-2-oxopentanoate. 2-Hydroxy-2,4-pentadienoate + H2O <=> 4-Hydroxy-2-oxopentanoate (R02601, EC 4.2.1.80). Catalysed by 2-keto-4-pentenoate hydratase: SBI_01533.
(6) 4-Hydroxy-2-oxopentanoate <=> Pyruvate + Acetaldehyde. Acetaldehyde + Pyruvate <=> 4-Hydroxy-2-oxopentanoate (R00750, EC 4.1.3.39). Catalysed by 4-hydroxy 2-oxovalerate aldolase: SBI_01535, SBI_09086.
(7) Acetaldehyde <=> Acetyl-CoA. Acetaldehyde + CoA + NAD+ <=> Acetyl-CoA + NADH + H+ (R00228, EC 1.2.1.10). Catalysed by acetaldehyde dehydrogenase: SBI_01534, SBI_09085.
(8) New starting compound: 4-Methylcatechol <=> 2-Hydroxy-5-methyl-cis,cis-muconic semialdehyde. Reaction R05295. No gene is listed for this step.
(9) 2-Hydroxy-5-methyl-cis,cis-muconic semialdehyde <=> 2-Hydroxy-5-methyl-cis,cis-muconate. 2-Hydroxy-5-methyl-cis,cis-muconic semialdehyde + NAD+ + H2O <=> 2-Hydroxy-5-methyl-cis,cis-muconate + NADH + H+ (R05353, EC 1.2.1.85). Catalysed by aminomuconate-semialdehyde/2-hydroxymuconate-6-semialdehyde dehydrogenase: SBI_01538.
(10) 2-Hydroxy-5-methyl-cis,cis-muconate <=> 2-Oxo-5-methyl-cis-muconate (R05389, EC 5.3.2.6). Catalysed by 4-oxalocrotonate tautomerase: SBI_01537, SBI_09145.
(11) 2-Oxo-5-methyl-cis-muconate <=> 2-Hydroxy-cis-hex-2,4-dienoate. 2-Oxo-5-methyl-cis-muconate <=> 2-Hydroxy-cis-hex-2,4-dienoate + CO2 (R05374, EC 4.1.1.77). Catalysed by 2-oxo-3-hexenedioate decarboxylase: SBI_01536.
(12) 2-Hydroxy-cis-hex-2,4-dienoate <=> 4-Hydroxy-2-oxohexanoic acid. Reaction R05864. No gene is listed for this step.
(13) 4-Hydroxy-2-oxohexanoic acid <=> Pyruvate + Propanal. Reaction R05298. No gene is listed for this step.
(14) Propanal <=> Propanoyl-CoA. Reaction R09097. No gene is listed for this step.

## Lysine degradation, bacteria, L-lysine => glutarate => succinate/acetyl-CoA (module M00957, partly present)
(1) L-Lysine <=> 5-Aminopentanamide. L-Lysine + Oxygen <=> 5-Aminopentanamide + CO2 + H2O (R00449, EC 1.13.12.2). Catalysed by lysine 2-monooxygenase: SBI_00391, SBI_02339.
(2) 5-Aminopentanamide <=> 5-Aminopentanoate. 5-Aminopentanamide + H2O <=> 5-Aminopentanoate + Ammonia (R02273, EC 3.5.1.30). Catalysed by 5-aminopentanamidase: SBI_02340.
(3) 5-Aminopentanoate <=> 5-Oxopentanoate. 5-Aminopentanoate + 2-Oxoglutarate <=> 5-Oxopentanoate + L-Glutamate (R02274, EC 2.6.1.48). Catalysed by 4-aminobutyrate aminotransferase / (S)-3-amino-2-methylpropionate transaminase / 5-aminovalerate transaminase: SBI_03429.
(4) 5-Oxopentanoate <=> Glutarate. 5-Oxopentanoate + NAD+ + H2O <=> Glutarate + NADH + H+ (R02401, EC 1.2.1.20). Catalysed by succinate-semialdehyde dehydrogenase / glutarate-semialdehyde dehydrogenase: SBI_00393, SBI_00432, gabD2 (SBI_04802).
(5) Glutarate + 2-Oxoglutarate <=> (S)-2-Hydroxyglutarate + Succinate. Reaction R12216. No gene is listed for this step.
(6) (S)-2-Hydroxyglutarate <=> 2-Oxoglutarate. (S)-2-Hydroxyglutarate + Quinone <=> 2-Oxoglutarate + Hydroquinone (R12217, EC 1.1.5.13). Catalysed by (S)-2-hydroxyglutarate dehydrogenase: SBI_05775.
(7) From the product of step 4: Glutarate <=> Glutaryl-CoA. Reaction R13035. No gene is listed for this step.
(8) Glutaryl-CoA <=> Crotonoyl-CoA. Glutaryl-CoA + Electron-transferring flavoprotein <=> Crotonoyl-CoA + Reduced electron-transferring flavoprotein + CO2 (R02488, EC 1.3.8.6). Catalysed by glutaryl-CoA dehydrogenase: fadE31 (SBI_08260).
(9) Crotonoyl-CoA <=> (S)-3-Hydroxybutanoyl-CoA. (S)-3-Hydroxybutanoyl-CoA <=> Crotonoyl-CoA + H2O (R03026, EC 4.2.1.17). Catalysed by enoyl-CoA hydratase: echA3 (SBI_01731), echA6 (SBI_03657); 3-hydroxyacyl-CoA dehydrogenase / enoyl-CoA hydratase / 3-hydroxybutyryl-CoA epimerase: SBI_02642.
(10) (S)-3-Hydroxybutanoyl-CoA <=> Acetoacetyl-CoA. (S)-3-Hydroxybutanoyl-CoA + NAD+ <=> Acetoacetyl-CoA + NADH + H+ (R01975, EC 1.1.1.35). Catalysed by 3-hydroxyacyl-CoA dehydrogenase / enoyl-CoA hydratase / 3-hydroxybutyryl-CoA epimerase: SBI_02642.
(11) Acetoacetyl-CoA <=> Acetyl-CoA. 2 Acetyl-CoA <=> CoA + Acetoacetyl-CoA (R00238, EC 2.3.1.16, 2.3.1.9). Catalysed by acetyl-CoA C-acetyltransferase: SBI_01085, SBI_01735, SBI_02643, SBI_03753, SBI_04550, SBI_07561, SBI_09838; acetyl-CoA acyltransferase: SBI_01735, SBI_07561, SBI_09838, SBI_03090, SBI_05536, SBI_08650.

## Methylaspartate cycle (module M00740, partly present)
(1) Oxaloacetate + Acetyl-CoA <=> Citrate. Citrate + CoA <=> Acetyl-CoA + H2O + Oxaloacetate (R00351, EC 2.3.3.1). Catalysed by citrate synthase: SBI_04868, gltA (SBI_07003).
(2) Citrate <=> cis-Aconitate. Reaction R01325 (SBI_03189), as in step 11 of module M00173.
(3) cis-Aconitate <=> Isocitrate. Reaction R01900 (SBI_03189), as in step 10 of module M00173.
(4) Isocitrate <=> Oxalosuccinate. Isocitrate + NADP+ <=> Oxalosuccinate + NADPH + H+ (R01899, EC 1.1.1.42). Catalysed by isocitrate dehydrogenase: SBI_02491.
(5) Oxalosuccinate <=> 2-Oxoglutarate. Oxalosuccinate <=> 2-Oxoglutarate + CO2 (R00268, EC 1.1.1.42). Catalysed by isocitrate dehydrogenase: SBI_02491.
(6) 2-Oxoglutarate <=> L-Glutamate. L-Glutamate + NADP+ + H2O <=> 2-Oxoglutarate + Ammonia + NADPH + H+ (R00248, EC 1.4.1.13, 1.4.1.3, 1.4.1.4). Catalysed by glutamate dehydrogenase (NAD(P)+): SBI_07533; glutamate dehydrogenase (NADP+): SBI_00098, SBI_05195; glutamate synthase (NADPH) large chain: gltB (SBI_07946); glutamate synthase (NADPH) small chain: gltD (SBI_07947), SBI_09043.
(7) L-Glutamate <=> L-threo-3-Methylaspartate. L-threo-3-Methylaspartate <=> L-Glutamate (R00262, EC 5.4.99.1). Catalysed by methylaspartate mutase sigma subunit: SBI_00836; methylaspartate mutase epsilon subunit: SBI_00835.
(8) L-threo-3-Methylaspartate <=> Mesaconate. Reaction R03696. No gene is listed for this step.
(9) Mesaconate <=> 2-Methylfumaryl-CoA. Reaction R10904. No gene is listed for this step.
(10) 2-Methylfumaryl-CoA <=> L-erythro-3-Methylmalyl-CoA. Reaction R05076. No gene is listed for this step.
(11) L-erythro-3-Methylmalyl-CoA <=> Glyoxylate. Reaction R00934. No gene is listed for this step.
(12) Glyoxylate + Acetyl-CoA <=> L-Malyl-CoA. Reaction R00473. No gene is listed for this step.
(13) L-Malyl-CoA <=> (S)-Malate. Reaction R10612. No gene is listed for this step.
(14) (S)-Malate <=> Oxaloacetate. Reaction R00342 (SBI_04749), as in step 2 of module M00168.

## Phenylacetate degradation, phenylaxetate => acetyl-CoA/succinyl-CoA (module M00878, partly present)
(1) Phenylacetic acid <=> Phenylacetyl-CoA. ATP + Phenylacetic acid + CoA <=> AMP + Diphosphate + Phenylacetyl-CoA (R02539, EC 6.2.1.30). Catalysed by phenylacetate-CoA ligase: SBI_08941.
(2) Phenylacetyl-CoA <=> 2-(1,2-Epoxy-1,2-dihydrophenyl)acetyl-CoA. Phenylacetyl-CoA + Oxygen + NADPH + H+ <=> 2-(1,2-Epoxy-1,2-dihydrophenyl)acetyl-CoA + H2O + NADP+ (R09838, EC 1.14.13.149). Catalysed by ring-1,2-phenylacetyl-CoA epoxidase subunit PaaA: paaA (SBI_05422); ring-1,2-phenylacetyl-CoA epoxidase subunit PaaB: paaB (SBI_05421); ring-1,2-phenylacetyl-CoA epoxidase subunit PaaC: paaC (SBI_05420); ring-1,2-phenylacetyl-CoA epoxidase subunit PaaD: paaD (SBI_05419); ring-1,2-phenylacetyl-CoA epoxidase subunit PaaE: paaE (SBI_05418).
(3) 2-(1,2-Epoxy-1,2-dihydrophenyl)acetyl-CoA <=> 2-Oxepin-2(3H)-ylideneacetyl-CoA (R09837, EC 5.3.3.18). Catalysed by 2-(1,2-epoxy-1,2-dihydrophenyl)acetyl-CoA isomerase: echA7 (SBI_04085), SBI_06292, echA14 (SBI_09839).
(4) 2-Oxepin-2(3H)-ylideneacetyl-CoA <=> 3-Oxo-5,6-dehydrosuberyl-CoA semialdehyde. Reaction R09836. No gene is listed for this step.
(5) 3-Oxo-5,6-dehydrosuberyl-CoA semialdehyde <=> 3-Oxo-5,6-dehydrosuberyl-CoA. Reaction R09820. No gene is listed for this step.
(6) 3-Oxo-5,6-dehydrosuberyl-CoA <=> 5-Carboxy-2-pentenoyl-CoA. 3-Oxo-5,6-dehydrosuberyl-CoA + CoA <=> 5-Carboxy-2-pentenoyl-CoA + Acetyl-CoA (R09839, EC 2.3.1.223). Catalysed by 2-(1,2-epoxy-1,2-dihydrophenyl)acetyl-CoA isomerase: echA7, SBI_06292, echA14.
(7) 5-Carboxy-2-pentenoyl-CoA <=> (3S)-3-Hydroxyadipyl-CoA. 5-Carboxy-2-pentenoyl-CoA + H2O <=> (3S)-3-Hydroxyadipyl-CoA (R06942, EC 4.2.1.17). Catalysed by enoyl-CoA hydratase: echA3, echA6; 3-hydroxyacyl-CoA dehydrogenase / enoyl-CoA hydratase / 3-hydroxybutyryl-CoA epimerase: SBI_02642.
(8) (3S)-3-Hydroxyadipyl-CoA <=> 3-Oxoadipyl-CoA. (3S)-3-Hydroxyadipyl-CoA + NAD+ <=> 3-Oxoadipyl-CoA + NADH + H+ (R06941, EC 1.1.1.157, 1.1.1.35). Catalysed by 3-hydroxybutyryl-CoA dehydrogenase: SBI_01377, SBI_02513, SBI_02832, SBI_03766, SBI_05427, ozmG (SBI_09653), SBI_09848; 3-hydroxyacyl-CoA dehydrogenase / enoyl-CoA hydratase / 3-hydroxybutyryl-CoA epimerase: SBI_02642.
(9) 3-Oxoadipyl-CoA <=> Succinyl-CoA. Succinyl-CoA + Acetyl-CoA <=> CoA + 3-Oxoadipyl-CoA (R00829, EC 2.3.1.16). Catalysed by acetyl-CoA acyltransferase: SBI_01735, SBI_07561, SBI_09838, SBI_03090, SBI_05536, SBI_08650.

## F420 biosynthesis, archaea (module M00378, partly present)
(1) 5-Amino-6-(1-D-ribitylamino)uracil <=> 5-Amino-5-(4-hydroxybenzyl)-6-(D-ribitylimino)-5,6-dihydrouracil. 5-Amino-6-(1-D-ribitylamino)uracil + L-Tyrosine + S-Adenosyl-L-methionine <=> 5-Amino-5-(4-hydroxybenzyl)-6-(D-ribitylimino)-5,6-dihydrouracil + Iminoglycine + L-Methionine + 5'-Deoxyadenosine (R12161, EC 2.5.1.147). Catalysed by FO synthase: fbiC (SBI_06333).
(2) 5-Amino-5-(4-hydroxybenzyl)-6-(D-ribitylimino)-5,6-dihydrouracil <=> 7,8-Didemethyl-8-hydroxy-5-deazariboflavin. 5-Amino-5-(4-hydroxybenzyl)-6-(D-ribitylimino)-5,6-dihydrouracil + S-Adenosyl-L-methionine <=> 7,8-Didemethyl-8-hydroxy-5-deazariboflavin + Ammonia + L-Methionine + 5'-Deoxyadenosine (R12162, EC 4.3.1.32). Catalysed by FO synthase: fbiC.
(3) New starting compound: (2S)-2-Phospholactate <=> (2S)-Lactyl-2-diphospho-5'-guanosine. (2S)-2-Phospholactate + GTP <=> (2S)-Lactyl-2-diphospho-5'-guanosine + Diphosphate (R09397, EC 2.7.7.68). Catalysed by 2-phospho-L-lactate/phosphoenolpyruvate guanylyltransferase: SBI_03506.
(4) (2S)-Lactyl-2-diphospho-5'-guanosine + 7,8-Didemethyl-8-hydroxy-5-deazariboflavin <=> Coenzyme F420-0. 7,8-Didemethyl-8-hydroxy-5-deazariboflavin + (2S)-Lactyl-2-diphospho-5'-guanosine <=> Coenzyme F420-0 + GMP (R09398, EC 2.7.8.28). Catalysed by LPPG:FO 2-phospho-L-lactate transferase: SBI_04465.
(5) Coenzyme F420-0 <=> Coenzyme F420-1. Coenzyme F420-0 + GTP + L-Glutamate <=> Coenzyme F420-1 + GDP + Orthophosphate (R09399, EC 6.3.2.31). Catalysed by dehydro coenzyme F420 reductase / coenzyme F420-0:L-glutamate ligase / coenzyme F420-1:gamma-L-glutamate ligase: SBI_04466.
(6) Coenzyme F420-1 <=> Coenzyme F420. Coenzyme F420-1 + GTP + L-Glutamate <=> Coenzyme F420 + GDP + Orthophosphate (R09400, EC 6.3.2.34). Catalysed by dehydro coenzyme F420 reductase / coenzyme F420-0:L-glutamate ligase / coenzyme F420-1:gamma-L-glutamate ligase: SBI_04466.

## Lysine degradation, bacteria, L-lysine => succinate (module M00956, partly present)
(1) L-Lysine <=> Cadaverine. L-Lysine <=> Cadaverine + CO2 (R00462, EC 4.1.1.18). Catalysed by lysine decarboxylase: SBI_06456.
(2) Cadaverine <=> 5-Aminopentanal. Cadaverine + 2-Oxoglutarate <=> 5-Aminopentanal + L-Glutamate (R12214, EC 2.6.1.82). Catalysed by putrescine aminotransferase: SBI_01944.
(3) 5-Aminopentanal <=> 5-Aminopentanoate. 5-Aminopentanal + NAD+ + H2O <=> 5-Aminopentanoate + NADH + H+ (R12215, EC 1.2.1.19). Catalysed by aminobutyraldehyde dehydrogenase: SBI_01548.
(4) 5-Aminopentanoate <=> 5-Oxopentanoate. Reaction R02274 (SBI_03429), as in step 3 of module M00957.
(5) 5-Oxopentanoate <=> Glutarate. Reaction R02401 (SBI_00393, SBI_00432, gabD2), as in step 4 of module M00957.
(6) Glutarate + 2-Oxoglutarate <=> (S)-2-Hydroxyglutarate + Succinate. Reaction R12216. No gene is listed for this step.
(7) (S)-2-Hydroxyglutarate <=> 2-Oxoglutarate. Reaction R12217 (SBI_05775), as in step 6 of module M00957.

## Trans-cinnamate degradation, trans-cinnamate => acetyl-CoA (module M00545, partly present)
(1) trans-Cinnamate <=> cis-3-(3-Carboxyethenyl)-3,5-cyclohexadiene-1,2-diol. trans-Cinnamate + Oxygen + NADH + H+ <=> cis-3-(3-Carboxyethenyl)-3,5-cyclohexadiene-1,2-diol + NAD+ (R06783, EC 1.14.12.19). Catalysed by 3-phenylpropionate/trans-cinnamate dioxygenase ferredoxin reductase component: SBI_00328, SBI_00378, fprD (SBI_07356), fprE (SBI_07856); 3-phenylpropionate/trans-cinnamate dioxygenase ferredoxin component: SBI_00365, hcaC (SBI_08050).
(2) cis-3-(3-Carboxyethenyl)-3,5-cyclohexadiene-1,2-diol <=> trans-2,3-Dihydroxycinnamate. Reaction R06785. No gene is listed for this step.
(3) From the substrate of step 1: trans-Cinnamate => trans-3-Hydroxycinnamate. Reaction R06781. No gene is listed for this step.
(4) trans-3-Hydroxycinnamate <=> trans-2,3-Dihydroxycinnamate. trans-3-Hydroxycinnamate + Oxygen + NADH + H+ <=> trans-2,3-Dihydroxycinnamate + H2O + NAD+ (R06787, EC 1.14.13.127). Catalysed by 3-(3-hydroxy-phenyl)propionate hydroxylase: SBI_01641, SBI_03335.
(5) trans-2,3-Dihydroxycinnamate <=> 2-Hydroxy-6-ketononatrienedioate. Reaction R06788. No gene is listed for this step.
(6) 2-Hydroxy-6-ketononatrienedioate <=> 2-Hydroxy-2,4-pentadienoate. Reaction R06789. No gene is listed for this step.
(7) 2-Hydroxy-2,4-pentadienoate <=> 4-Hydroxy-2-oxopentanoate. Reaction R02601 (SBI_01533), as in step 5 of module M00569.
(8) 4-Hydroxy-2-oxopentanoate <=> Acetaldehyde. Reaction R00750 (SBI_01535, SBI_09086), as in step 6 of module M00569.
(9) Acetaldehyde <=> Acetyl-CoA. Reaction R00228 (SBI_01534, SBI_09085), as in step 7 of module M00569.

## Semi-phosphorylative Entner-Doudoroff pathway, gluconate => glycerate-3P (module M00308, partly present)
(1) D-Gluconic acid <=> 2-Dehydro-3-deoxy-D-gluconate. Reaction R01538. No gene is listed for this step.
(2) 2-Dehydro-3-deoxy-D-gluconate <=> 2-Dehydro-3-deoxy-6-phospho-D-gluconate. ATP + 2-Dehydro-3-deoxy-D-gluconate <=> ADP + 2-Dehydro-3-deoxy-6-phospho-D-gluconate (R01541, EC 2.7.1.45). Catalysed by 2-dehydro-3-deoxygluconokinase: SBI_00452, SBI_01319, SBI_04229.
(3) 2-Dehydro-3-deoxy-6-phospho-D-gluconate <=> D-Glyceraldehyde 3-phosphate + Pyruvate (R05605, EC 4.1.2.14). Catalysed by 2-dehydro-3-deoxyphosphogluconate aldolase / (4S)-4-hydroxy-2-oxoglutarate aldolase: SBI_00451, SBI_01320, SBI_02925, kdgA (SBI_07625).
(4) D-Glyceraldehyde 3-phosphate <=> 3-Phospho-D-glyceroyl phosphate. Reaction R01061 (gap1, gap2, gap3, gap4), as in step 3 of module M00165.
(5) 3-Phospho-D-glyceroyl phosphate <=> 3-Phospho-D-glycerate. Reaction R01512 (pgk), as in step 2 of module M00165.

## Further reactions
* Acetyl-CoA <=> Malonyl-CoA. ATP + Acetyl-CoA + HCO3- <=> ADP + Orthophosphate + Malonyl-CoA (R00742, EC 6.4.1.2). Catalysed by acetyl-CoA carboxylase, biotin carboxylase subunit: SBI_02770; acetyl-CoA carboxylase biotin carboxyl carrier protein: SBI_02769; acetyl-CoA/propionyl-CoA/long-chain acyl-CoA carboxylase, biotin carboxylase, biotin carboxyl carrier protein: SBI_04611, SBI_06761.
